One subsystem of Enterobacter-Hormaechei (paromita98/RECONSTRUCTION-OF-GENOME-SCALE-METABOLIC-MODEL), a genome-scale metabolic model of Enterobacter hormaechei: 7 reactions and 1 gene.

reaction | equation | compartment | EC | gene rule | PMID
Acetate:CoA ligase (AMP-forming) | ATP + CoA + Acetate => PPi + H+ + AMP + Acetyl-CoA | cytosol | 6.2.1.1 | NZ_CP035385_1_349551_347596 | -
ATP:acetate adenylyltransferase | ATP + Acetate => PPi + Acetyl adenylate | cytosol | 6.2.1.1 | NZ_CP035385_1_349551_347596 | -
acetyl adenylate:CoA acetyltransferase | CoA + Acetyl adenylate => H+ + AMP + Acetyl-CoA | cytosol | 6.2.1.1 | NZ_CP035385_1_349551_347596 | -
L-Leucine:2-oxoglutarate aminotransferase | 2-Oxoglutarate + L-Leucine <=> L-Glutamate + 4MOP | cytosol | 2.6.1.42 | - | -
L-Valine:2-oxoglutarate aminotransferase | 2-Oxoglutarate + L-Valine <=> L-Glutamate + 3-Methyl-2-oxobutanoate | cytosol | 2.6.1.42 | - | -
L-Isoleucine:2-oxoglutarate aminotransferase | 2-Oxoglutarate + L-Isoleucine <=> L-Glutamate + 3MOP | cytosol | 2.6.1.42 | - | -
2-oxobutanoate:ferredoxin 2-oxidoreductase (CoA-propionylating) | CoA + 2-Oxobutyrate + 2 Oxidizedferredoxin => H+ + CO2 + Propionyl-CoA + 2 Reducedferredoxin | cytosol | 1.2.7.1, 1.2.7.2 | - | -

Subsystem: L-isoleucine biosynthesis V